One subsystem of filtered-Reactions.tbl (DriesClose/Validation-PaRMMoSaHN), a genome-scale metabolic model of an organism or community that the file does not name: 12 reactions and 1 gene.

- ATP + 2'-Deoxy-5-hydroxymethylcytidine-5'-diphosphate ⇌ ADP + 2'-Deoxy-5-hydroxymethylcytidine-5'-triphosphate in the cytosol. ATP:2'-deoxy-5-hydroxymethylcytidine-5'-diphosphate phosphotransferase (EC 2.7.4.6), encoded by NOEMGP_16245.
- ATP + UDP ⇌ ADP + UTP in the cytosol. ATP:UDP phosphotransferase (EC 2.7.4.6), encoded by NOEMGP_16245.
- ATP + GDP ⇌ ADP + GTP in the cytosol. ATP:GDP phosphotransferase (EC 2.7.4.6), encoded by NOEMGP_16245.
- ATP + NDP ⇌ ADP + NTP in the cytosol. ATP:nucleoside-diphosphate phosphotransferase (EC 2.7.4.6), encoded by NOEMGP_16245.
- ATP + CDP ⇌ ADP + CTP in the cytosol. ATP:CDP phosphotransferase (EC 2.7.4.6), encoded by NOEMGP_16245.
- ATP + IDP ⇌ ADP + ITP in the cytosol. ATP:IDP phosphotransferase (EC 2.7.4.6), encoded by NOEMGP_16245.
- ATP + dADP ⇌ ADP + dATP in the cytosol. ATP:dADP phosphotransferase (EC 2.7.4.6), encoded by NOEMGP_16245.
- ATP + dGDP ⇌ ADP + dGTP in the cytosol. ATP:dGDP phosphotransferase (EC 2.7.4.6), encoded by NOEMGP_16245.
- ATP + dTDP ⇌ ADP + TTP in the cytosol. ATP:dTDP phosphotransferase (EC 2.7.4.6), encoded by NOEMGP_16245.
- ATP + dCDP ⇌ ADP + dCTP in the cytosol. ATP:dCDP phosphotransferase (EC 2.7.4.6), encoded by NOEMGP_16245.
- ATP + dUDP ⇌ ADP + dUTP in the cytosol. ATP:dUDP phosphotransferase (EC 2.7.4.6), encoded by NOEMGP_16245.
- ATP + dIDP ⇌ ADP + dITP in the cytosol. ATP:dIDP phosphotransferase (EC 2.7.4.6), encoded by NOEMGP_16245.

Subsystem: CMP phosphorylation